AGORA2 Enterococcus faecalis B1696: Nucleotide interconversion
Organism: Enterococcus faecalis B1696
71 reactions and 37 genes.

1. 2,3-Cyclic UMP 3-nucleotidohydrolase (23PDE2), EC 3.1.4.16
   2,3-cyclic UMP(1-) + H2O -> 3-UMP(2-) + H+  (cytosol)
   Genes: S9G_RS17410 or S9G_RS04560

2. 2,3-Cyclic CMP 3-nucleotidohydrolase (23PDE4), EC 3.1.4.16
   2,3-Cyclic CMP + H2O -> 3-cmp + H+  (cytosol)
   Genes: S9G_RS04560 or S9G_RS17410

3. 2,3-Cyclic AMP 3-nucleotidohydrolase (23PDE7), EC 3.1.4.16
   2,3-Cyclic AMP + H2O -> 3-AMP(2-) + H+  (cytosol)
   Genes: S9G_RS17410 or S9G_RS04560

4. 2,3-Cyclic GMP 3-nucleotidohydrolase (23PDE9), EC 3.1.4.16
   2,3-Cyclic GMP + H2O -> 3-GMP + H+  (cytosol)
   Genes: S9G_RS04560 or S9G_RS17410

5. Adenylate Kinase (ADK1), EC 2.7.4.3
   AMP + ATP <-> 2 ADP  (cytosol)
   Genes: 1157349.3.222_17.peg

6. adenylate kinase (Inorganic triphosphate) (ADK2), EC 2.7.4.3
   AMP + triphosphate(5-) <-> ADP + Diphosphate  (cytosol)
   Genes: S9G_RS05125

7. Adentylate Kinase (GTP) (ADK3), EC 2.7.4.10, 2.7.4.4
   AMP + GTP <-> ADP + GDP  (cytosol)
   Genes: 1157349.3.222_17.peg

8. Adenylate Cyclase (ADNCYC), EC 4.6.1.1
   ATP -> 3,5-cyclic AMP(1-) + Diphosphate  (cytosol)
   Genes: S9G_RS16305 or S9G_RS16305

9. ADPribose Diphosphatase (ADPRDP), EC 3.6.1.13
   ADPribose + H2O -> AMP + 2 H+ + alpha-D-Ribose 5-phosphate  (cytosol)
   Genes: S9G_RS16420

10. 3, 5-Bisphosphate Nucleotidase (BPNT), EC 3.1.3.7, 3.1.3.97
   H2O + adenosine 3,5-bismonophosphate(4-) -> AMP + phosphate  (cytosol)

11. ATPcytidine 5-Phosphotransferase (CYTDK1), EC 2.7.1.213, 2.7.1.48
   ATP + Cytidine -> ADP + CMP + H+  (cytosol)
   Genes: S9G_RS08110

12. cytidine kinase (GTP) (CYTDK2), EC 2.7.1.213, 2.7.1.48
   Cytidine + GTP -> CMP + GDP + H+  (cytosol)
   Genes: S9G_RS08110

13. Cytidylate Kinase (CMP) (CYTK1), EC 2.7.4.14, 2.7.4.25
   ATP + CMP <-> ADP + CDP  (cytosol)
   Genes: S9G_RS11680

14. adenylate kinase (CTP) (ADK5)
   AMP + CTP <-> ADP + CDP  (cytosol)
   Genes: 1157349.3.222_17.peg

15. Nucleoside-Diphosphate Kinase (ATP:CDP) (NDPK3), EC 2.7.4.6
   ATP + CDP <-> ADP + CTP  (cytosol)
   Genes: S9G_RS09120

16. ribonucleoside-triphosphate reductase (CTP) (RNTR3), EC 1.17.4.2
   CTP + Reduced thioredoxin -> dCTP + H2O + Oxidized thioredoxin  (cytosol)
   Genes: S9G_RS16670

17. adenylate kinase (dCTP) (ADK8)
   AMP + dCTP <-> ADP + dCDP  (cytosol)
   Genes: 1157349.3.222_17.peg

18. Cytidylate Kinase (dCMP) (CYTK2), EC 2.7.4.13, 2.7.4.14, 2.7.4.25
   ATP + dCMP <-> ADP + dCDP  (cytosol)
   Genes: S9G_RS11680

19. Nucleoside-Diphosphate Kinase (ATP:dCDP) (NDPK7), EC 2.7.4.6
   ATP + dCDP <-> ADP + dCTP  (cytosol)
   Genes: S9G_RS09120

20. Ribonucleoside-Diphosphate Reductase (CDP) (RNDR3), EC 1.17.4.1
   CDP + Reduced thioredoxin -> dCDP + H2O + Oxidized thioredoxin  (cytosol)
   Genes: (S9G_RS06435 or S9G_RS11415) and S9G_RS06430 and S9G_RS06425

21. Deoxyuridine Kinase (ATP:Deoxyuridine) (DURIK1), EC 2.7.1.145, 2.7.1.21
   ATP + Deoxyuridine -> ADP + dUMP + H+  (cytosol)
   Genes: S9G_RS15760

22. Thymidylate Synthase (TMDS), EC 2.1.1.45
   dUMP + 5,10-Methylenetetrahydrofolate -> 7,8-Dihydrofolate + dTMP  (cytosol)
   Genes: 1157349.3.1507_20.peg or 1157349.3.3084_20.peg

23. DTMP Kinase (DTMPK), EC 2.7.4.12, 2.7.4.13, 2.7.4.9
   ATP + dTMP -> ADP + dTDP  (cytosol)
   Genes: S9G_RS16720

24. adenylate kinase (dTTP) (ADK10)
   AMP + dTTP <-> ADP + dTDP  (cytosol)
   Genes: 1157349.3.222_17.peg

25. Nucleoside-Diphosphate Kinase (ATP:dTDP) (NDPK4), EC 2.7.4.6
   ATP + dTDP <-> ADP + dTTP  (cytosol)
   Genes: S9G_RS09120

26. Deoxyuridine Phosphorylase (DURIPP), EC 2.4.2.1, 2.4.2.2, 2.4.2.3, 2.4.2.4
   Deoxyuridine + phosphate <-> 2-Deoxy-D-ribose 1-phosphate + uracil  (cytosol)
   Genes: (S9G_RS04935 or S9G_RS04940) or S9G_RS04885

27. Inosine hydrolase (INSH), EC 3.2.2.8
   H2O + Inosine -> Hypoxanthine + D-ribose  (cytosol)
   Genes: S9G_RS13440

28. hypoxanthine dehydrogenase (HXAND), EC 1.17.1.4
   H2O + Hypoxanthine + NAD+ -> H+ + NADH + Xanthine  (cytosol)
   Genes: S9G_RS15830 or S9G_RS15830

29. Purine-Nucleoside Phosphorylase (Xanthosine) (PUNP7), EC 2.4.2.-, 2.4.2.1
   phosphate + xanthosine <-> alpha-D-Ribose 1-phosphate + Xanthine  (cytosol)
   Genes: S9G_RS04935 or S9G_RS04940

30. Purine-Nucleoside Phosphorylase (Adenosine) (PUNP1), EC 2.4.2.1
   Adenosine + phosphate <-> Adenine + alpha-D-Ribose 1-phosphate  (cytosol)
   Genes: S9G_RS04940 or S9G_RS04935

31. adenine deaminase (ADD), EC 3.5.4.2
   Adenine + H2O + H+ -> Hypoxanthine + Ammonium  (cytosol)
   Genes: S9G_RS10105

32. Nucleoside-Diphosphate Kinase (ATP:GDP) (NDPK1), EC 2.7.4.6
   ATP + GDP <-> ADP + GTP  (cytosol)
   Genes: S9G_RS09120

33. Nucleoside-Diphosphate Kinase (ATP:UDP) (NDPK2), EC 2.7.4.6
   ATP + UDP <-> ADP + UTP  (cytosol)
   Genes: 1157349.3.988_16.peg

34. CTP Synthase (NH3) (CTPS1), EC 6.3.4.2
   ATP + Ammonium + UTP -> ADP + CTP + 2 H+ + phosphate  (cytosol)
   Genes: S9G_RS09740

35. UTPcytidine 5-phosphotransferase (CYTDK4), EC 2.7.1.48
   Cytidine + UTP -> CMP + H+ + UDP  (cytosol)
   Genes: S9G_RS08110

36. ribonucleoside-triphosphate reductase (UTP) (RNTR4), EC 1.17.4.2
   Reduced thioredoxin + UTP -> dUTP + H2O + Oxidized thioredoxin  (cytosol)
   Genes: S9G_RS16670

37. adenylate kinase (dUTP) (ADK11)
   AMP + dUTP <-> ADP + dUDP  (cytosol)
   Genes: 1157349.3.222_17.peg

38. Nucleoside-Diphosphate Kinase (ATP:dUDP) (NDPK6), EC 2.7.4.6
   ATP + dUDP <-> ADP + dUTP  (cytosol)
   Genes: S9G_RS09120

39. Uridine triphosphate:AMP phosphotransferase (UTPATPT), EC 2.7.4.10
   AMP + UTP <-> ADP + UDP  (cytosol)
   Genes: 1157349.3.222_17.peg

40. 5-Nucleotidase (AMP) (NTD7), EC 3.1.3.5
   AMP + H2O -> Adenosine + phosphate  (cytosol)
   Genes: S9G_RS04560

41. Ribonucleoside-Diphosphate Reductase (ADP) (RNDR1), EC 1.17.4.1
   ADP + Reduced thioredoxin -> dADP + H2O + Oxidized thioredoxin  (cytosol)
   Genes: S9G_RS06425 and S9G_RS06430 and (S9G_RS11415 or S9G_RS06435)

42. adenylate kinase (dATP) (ADK7)
   AMP + dATP <-> ADP + dADP  (cytosol)
   Genes: 1157349.3.222_17.peg

43. guanylate kinase (GMPdATP) (GK2), EC 2.7.4.8
   dATP + GMP <-> dADP + GDP  (cytosol)
   Genes: S9G_RS15950 or S9G_RS18815

44. Nucleoside-Diphosphate Kinase (ATP:dADP) (NDPK8), EC 2.7.4.6
   ATP + dADP <-> ADP + dATP  (cytosol)
   Genes: S9G_RS09120

45. ATP:AMP Phosphotransferase Ec:2.7.4.11 (r0345)
   ATP + dAMP(2-) <-> ADP + dADP  (cytosol)
   Genes: S9G_RS05125

46. Ribonucleoside-Diphosphate Reductase (GDP) (RNDR2), EC 1.17.4.1
   GDP + Reduced thioredoxin -> dGDP + H2O + Oxidized thioredoxin  (cytosol)
   Genes: S9G_RS06430 and (S9G_RS11415 or S9G_RS06435) and S9G_RS06425

47. adenylate kinase (dGTP) (ADK9)
   AMP + dGTP <-> ADP + dGDP  (cytosol)
   Genes: 1157349.3.222_17.peg

48. Deoxyguanylate Kinase (dGMP:ATP) (DGK1), EC 2.7.4.12, 2.7.4.13, 2.7.4.8
   ATP + dGMP <-> ADP + dGDP  (cytosol)
   Genes: S9G_RS15950 or S9G_RS18815

49. Nucleoside-Diphosphate Kinase (ATP:dGDP) (NDPK5), EC 2.7.4.6
   ATP + dGDP <-> ADP + dGTP  (cytosol)
   Genes: S9G_RS09120

50. Ribonucleoside-Diphosphate Reductase (UDP) (RNDR4), EC 1.17.4.1
   Reduced thioredoxin + UDP -> dUDP + H2O + Oxidized thioredoxin  (cytosol)
   Genes: S9G_RS06430 and (S9G_RS06435 or S9G_RS11415) and S9G_RS06425

51. ribonucleoside-triphosphate reductase (ATP) (RNTR1), EC 1.17.4.2
   ATP + Reduced thioredoxin -> dATP + H2O + Oxidized thioredoxin  (cytosol)
   Genes: S9G_RS16670

52. ribonucleoside-triphosphate reductase (GTP) (RNTR2), EC 1.17.4.2
   GTP + Reduced thioredoxin -> dGTP + H2O + Oxidized thioredoxin  (cytosol)
   Genes: S9G_RS16670

53. Sulfate Adenylyltransferase (SADT), EC 2.7.7.4
   ATP + H+ + sulfate -> 5-adenylyl sulfate(2-) + Diphosphate  (cytosol)
   Genes: 1157349.3.1269_11.peg

54. Thymidine Kinase (ATP:Thymidine) (TMDK1), EC 2.7.1.145, 2.7.1.21
   ATP + Thymidine -> ADP + dTMP + H+  (cytosol)
   Genes: S9G_RS15760

55. uridylate kinase (UMP) (URIDK1), EC 2.7.4.22
   ATP + UMP -> ADP + UDP  (cytosol)
   Genes: 1157349.3.2164_15.peg

56. Adenylosuccinate Synthase (ADSS), EC 6.3.4.4
   L-aspartate + GTP + IMP -> N6-(1,2-Dicarboxyethyl)-AMP + GDP + 2 H+ + phosphate  (cytosol)
   Genes: 1157349.3.57.peg

57. ITPcytidine 5-phosphotransferase (CYTDK3), EC 2.7.4.14
   Cytidine + ITP(3-) -> CMP + H+ + IDP(3-)  (cytosol)
   Genes: S9G_RS11680

58. Nucleoside-Diphosphate Kinase (ATP:IDP) (NDPK9), EC 2.7.4.6
   ATP + IDP(3-) <-> ADP + ITP(3-)  (cytosol)
   Genes: S9G_RS09120

59. Deoxyadenosine Deaminase (DADA), EC 3.5.4.4
   2-deoxyadenosine + H2O + H+ -> Deoxyinosine + Ammonium  (cytosol)
   Genes: S9G_RS04875

60. Deoxyadenosine Kinase (DADNK), EC 2.7.1.145, 2.7.1.74, 2.7.1.76
   ATP + 2-deoxyadenosine -> ADP + dAMP(2-) + H+  (cytosol)
   Genes: S9G_RS07720 and S9G_RS07720

61. 5-Nucleotidase (dAMP) (NTD6), EC 3.1.3.5, 3.1.3.89
   dAMP(2-) + H2O -> 2-deoxyadenosine + phosphate  (cytosol)
   Genes: S9G_RS04560

62. Guanylate Kinase (GMP:ATP) (GK1), EC 2.7.4.8
   ATP + GMP <-> ADP + GDP  (cytosol)
   Genes: S9G_RS15950 or S9G_RS18815

63. GMP Reductase (GMPR), EC 1.7.1.7
   GMP + 2 H+ + NADPH -> IMP + NADP+ + Ammonium  (cytosol)
   Genes: 1157349.3.2193.peg

64. IMP Dehydrogenase (IMPD), EC 1.1.1.205
   H2O + IMP + NAD+ -> H+ + NADH + Xanthosine 5-phosphate  (cytosol)
   Genes: 1157349.3.166_19.peg or 1157349.3.1849_19.peg

65. GMP Synthase (GMPS2), EC 6.3.5.2
   ATP + L-glutamine + H2O + Xanthosine 5-phosphate -> AMP + L-glutamate + GMP + 2 H+ + Diphosphate  (cytosol)
   Genes: 1157349.3.4_17.peg

66. 5-Nucleotidase (GMP) (NTD9), EC 3.1.3.5
   GMP + H2O -> Guanosine + phosphate  (cytosol)
   Genes: S9G_RS04560

67. Guanosine ribohydrolase (GNNUC), EC 3.2.2.1
   Guanosine + H2O -> Guanine + D-ribose  (cytosol)
   Genes: S9G_RS13440

68. 5-Nucleotidase (XMP) (NTD10), EC 3.1.3.5
   H2O + Xanthosine 5-phosphate -> phosphate + xanthosine  (cytosol)
   Genes: S9G_RS04560

69. Xanthosine hydrolase (XTSNH), EC 3.2.2.8
   H2O + xanthosine -> D-ribose + Xanthine  (cytosol)
   Genes: S9G_RS13440

70. 5-Nucleotidase (dGMP) (NTD8), EC 3.1.3.5, 3.1.3.89
   dGMP + H2O -> Deoxyguanosine + phosphate  (cytosol)
   Genes: S9G_RS04560

71. ATP:Deoxyguanosine 5-Phosphotransferase (r0456), EC 2.7.1.113
   ATP + Deoxyguanosine -> ADP + dGMP + H+  (cytosol)
   Genes: S9G_RS07720 and S9G_RS07720

Genes: S9G_RS17410, S9G_RS04560, S9G_RS10105, 1157349.3.222_17.peg, S9G_RS05125, S9G_RS16305, S9G_RS16420, 1157349.3.57.peg, S9G_RS09740, S9G_RS08110, S9G_RS11680, S9G_RS04875, S9G_RS07720, S9G_RS15950, S9G_RS18815, S9G_RS16720, S9G_RS15760, S9G_RS04935, S9G_RS04940, S9G_RS04885, 1157349.3.2193.peg, 1157349.3.4_17.peg, S9G_RS13440, S9G_RS15830, 1157349.3.166_19.peg, 1157349.3.1849_19.peg, S9G_RS09120, 1157349.3.988_16.peg, S9G_RS06425, S9G_RS06430, S9G_RS11415, S9G_RS06435, S9G_RS16670, 1157349.3.1269_11.peg, 1157349.3.1507_20.peg, 1157349.3.3084_20.peg, 1157349.3.2164_15.peg